One subsystem of Lactobacillus oeni DSM 19972 (Tjmoutinho/Lactobacillus), a genome-scale metabolic model of Liquorilactobacillus oeni DSM 19972: 4 reactions and 2 genes.
The model file names no subsystems; reactions are grouped by the subsystem or pathway that their identifiers have in BiGG, VMH, KEGG or MetaCyc, so a group may be only a fragment of its pathway.

reaction | equation | compartment | EC | gene rule | PMID
rxn04779 | H2O + H+ + Cyromazine ⇌ NH3 + N-Cyclopropylammeline | cytosol | 3.5.4.- | 1423777_._3_._peg_._1821 | -
rxn04780 | H2O + H+ + N-Cyclopropylammeline ⇌ NH3 + N-Cyclopropylammelide | cytosol | 3.5.4.- | 1423777_._3_._peg_._1821 | -
rxn04781 | H2O + H+ + N-Cyclopropylammelide ⇌ Cyanuric acid + Cyclopropylamine | cytosol | 3.5.4.- | 1423777_._3_._peg_._1821 | -
biuret amidohydrolase | H2O + Biuret ⇌ NH3 + Allophanate | cytosol | 3.5.1.84 | 1423777_._3_._peg_._1834 | -

Subsystem: Atrazine degradation